One subsystem of AGORA2 Helicobacter pylori Shi112, a genome-scale metabolic model of Helicobacter pylori Shi112, version 2.01: 35 reactions and 26 genes.
Reactions are grouped by the subsystem they have in other AGORA2 strains.

- CMP + 2 H+ + Plasmenylethanolamine <-> 1-Alkenyl-2-acylglycerol + CDP-ethanolamine(1-) in the cytoplasm. R07384, encoded by HPSH112_RS04460 or WP_000967080.1.
- Ethanolamine -> Acetaldehyde + Ammonium in the cytoplasm. Ethanolamine ammonia-lyase (EC 4.3.1.7), encoded by HPSH112_RS05435 or WP_000893909.1.
- Acetyl-CoA + D-Glucosamine 1-phosphate -> N-Acetyl-D-glucosamine 1-phosphate + CoA + H+ in the cytoplasm. glucosamine-1-phosphate N-acetyltransferase (EC 2.3.1.157), encoded by 1163740.3.735_5_4.peg.
- ATP + Ammonium + Undecaprenyl-diphospho-N-acetylmuramoyl-(N-acetylglucosamine)-L-alanyl-D-glutamyl-L-lysyl-D-alanyl-D-alanine -> ADP + H+ + phosphate + Undecaprenyl-diphospho-N-acetylmuramoyl-(N-acetylglucosamine)-L-alanyl-D-glutaminyl-L-lysyl-D-alanyl-D-alanine in the cytoplasm. glutamine synthetase (uaaAgld) (EC 6.3.1.2), encoded by HPSH112_RS04380.
- Glycerol 3-phosphate + fa6coa,Iso-C16:0 CoA Isohexadecanoyl-CoA <-> 1-hexadecanoyl-sn-glycerol 3-phosphate + CoA in the cytoplasm. Hexadecanoyl(palmitoyl)-glycerol-3-phosphate O-acyltransferase, encoded by WP_014533860.1 or (HPSH112_RS07530 and HPSH112_RS01045).
- D-Glucosamine 1-phosphate <-> D-Glucosamine 6-phosphate in the cytoplasm. phosphoglucosamine mutase (EC 5.4.2.10), encoded by 1163740.3.1294_3.peg or 1163740.3.73_3.peg.
- Glycerol 3-phosphate + Stearoyl-CoA (n-C18:0CoA) -> 1-octadecanoyl-sn-glycerol 3-phosphate + CoA in the cytoplasm. Stearoyl-glycerol-3-phosphate O-acyltransferase, encoded by WP_014533860.1 or (HPSH112_RS07530 and HPSH112_RS01045).
- Glycerol 3-phosphate + Tetradecanoyl-CoA (n-C14:0CoA) <-> 1-tetradecanoyl-sn-glycerol 3-phosphate + CoA in the cytoplasm. Tetradecanoyl-CoA(myristoyl)-glycerol-3-phosphate O-acyltransferase, encoded by WP_014533860.1 or (HPSH112_RS01045 and HPSH112_RS07530).
- dTDP-4-dehydro-6-deoxy-alpha-D-glucose(2-) -> dTDP-4-dehydro-6-deoxy-L-mannose(2-) in the cytoplasm. DTDP-4-Dehydrorhamnose 3, 5-Epimerase (EC 5.1.3.13), no gene assigned.
- Myristoyllipoteichoic acid (n=24), linked, unsubstituted + 24 UDP-N-acetyl-alpha-D-glucosamine(2-) <-> 24 H+ + Myristoyllipoteichoic acid (n=24), linked, N-acetyl-D-glucosamine + 24 UDP in the cytoplasm. myristoyl-lipoteichoic acid synthesis (n=24), linked, N-acetylglucosamine substituted (EC 2.7.8.-), encoded by HPSH112_RS08010.
- Palmitoyllipoteichoic acid (n=24), linked, unsubstituted + 24 UDP-N-acetyl-alpha-D-glucosamine(2-) <-> 24 H+ + Palmitoyllipoteichoic acid (n=24), linked, N-acetyl-D-glucosamine + 24 UDP in the cytoplasm. palmitoyl-lipoteichoic acid synthesis (n=24), linked, N-acetylglucosamine substituted (EC 2.7.8.-), encoded by HPSH112_RS08010.
- Stearoyllipoteichoic acid (n=24), linked, unsubstituted + 24 UDP-N-acetyl-alpha-D-glucosamine(2-) <-> 24 H+ + Stearoyllipoteichoic acid (n=24), linked, N-acetyl-D-glucosamine + 24 UDP in the cytoplasm. stearoyl-lipoteichoic acid synthesis (n=24), linked, N-acetylglucosamine substituted (EC 2.7.8.-), encoded by HPSH112_RS08010.
- Anteisopentadecanoyllipoteichoic acid (n=24), linked, unsubstituted + 24 UDP-N-acetyl-alpha-D-glucosamine(2-) <-> Anteisopentadecanoyllipoteichoic acid (n=24), linked, N-acetyl-D-glucosamine + 24 H+ + 24 UDP in the cytoplasm. anteisopentadecanoyl-lipoteichoic acid synthesis (n=24), linked, N-acetylglucosamine substituted (EC 2.7.8.-), encoded by HPSH112_RS08010.
- Anteisoheptadecanoyllipoteichoic acid (n=24), linked, unsubstituted + 24 UDP-N-acetyl-alpha-D-glucosamine(2-) <-> Anteisoheptadecanoyllipoteichoic acid (n=24), linked, N-acetyl-D-glucosamine + 24 H+ + 24 UDP in the cytoplasm. anteisoheptadecanoyl-lipoteichoic acid synthesis (n=24), linked, N-acetylglucosamine substituted (EC 2.7.8.-), encoded by HPSH112_RS08010.
- Isotetradecanoyllipoteichoic acid (n=24), linked, unsubstituted + 24 UDP-N-acetyl-alpha-D-glucosamine(2-) <-> 24 H+ + Isotetradecanoyllipoteichoic acid (n=24), linked, N-acetyl-D-glucosamine + 24 UDP in the cytoplasm. isotetradecanoyl-lipoteichoic acid synthesis (n=24), linked, N-acetylglucosamine substituted (EC 2.7.8.-), encoded by HPSH112_RS08010.
- Isopentadecanoyllipoteichoic acid (n=24), linked, unsubstituted + 24 UDP-N-acetyl-alpha-D-glucosamine(2-) <-> 24 H+ + Isopentadecanoyllipoteichoic acid (n=24), linked, N-acetyl-D-glucosamine + 24 UDP in the cytoplasm. isopentadecanoyl-lipoteichoic acid synthesis (n=24), linked, N-acetylglucosamine substituted (EC 2.7.8.-), encoded by HPSH112_RS08010.
- Isohexadecanoyllipoteichoic acid (n=24), linked, unsubstituted + 24 UDP-N-acetyl-alpha-D-glucosamine(2-) <-> 24 H+ + Isohexadecanoyllipoteichoic acid (n=24), linked, N-acetyl-D-glucosamine + 24 UDP in the cytoplasm. isohexadecanoyl-lipoteichoic acid synthesis (n=24), linked, N-acetylglucosamine substituted (EC 2.7.8.-), encoded by HPSH112_RS08010.
- Isoheptadecanoyllipoteichoic acid (n=24), linked, unsubstituted + 24 UDP-N-acetyl-alpha-D-glucosamine(2-) <-> 24 H+ + Isoheptadecanoyllipoteichoic acid (n=24), linked, N-acetyl-D-glucosamine + 24 UDP in the cytoplasm. isoheptadecanoyl-lipoteichoic acid synthesis (n=24), linked, N-acetylglucosamine substituted (EC 2.7.8.-), encoded by HPSH112_RS08010.
- H+ + NADPH + UDP-N-acetyl-3-O-(1-carboxyvinyl)-D-glucosamine -> NADP+ + UDP-N-acetylmuramate in the cytoplasm. UDP-N-acetylenolpyruvoylglucosamine reductase (EC 1.1.1.158), encoded by WP_000894397.1 or HPSH112_RS07070.
- L-alanine + ATP + UDP-N-acetylmuramate -> ADP + H+ + phosphate + UDP-N-acetylmuramoyl-L-alanine in the cytoplasm. UDP-N-acetylmuramoyl-L-alanine synthetase (EC 6.3.2.8), encoded by HPSH112_RS03800 or WP_000897556.1.
- ATP + D-Glutamate + UDP-N-acetylmuramoyl-L-alanine -> ADP + H+ + phosphate + UDP-N-acetylmuramoyl-L-alanyl-D-glutamate in the cytoplasm. UDP-N-acetylmuramoyl-L-alanyl-D-glutamate synthetase (EC 6.3.2.9), encoded by WP_000703532.1 or HPSH112_RS04455.
- ATP + L-lysine + UDP-N-acetylmuramoyl-L-alanyl-D-glutamate <-> ADP + H+ + phosphate + UDP-N-acetylmuramoyl-L-alanyl-alpha-D-glutamyl-L-lysine in the cytoplasm. UDP-N-acetylmuramoyl-L-alanyl-D-glutamate:L-lysine ligase, encoded by HPSH112_RS03135 or WP_000816612.1.
- meso-2,6-Diaminoheptanedioate + ATP + UDP-N-acetylmuramoyl-L-alanyl-D-glutamate -> ADP + H+ + phosphate + UDP-N-acetylmuramoyl-L-alanyl-D-gamma-glutamyl-meso-2,6-diaminopimelate in the cytoplasm. UDP-N-acetylmuramoyl-L-alanyl-D-glutamyl-meso-2,6-diaminopimelate synthetase (EC 6.3.2.13), encoded by HPSH112_RS07460.
- D-Alanyl-D-alanine + ATP + UDP-N-acetylmuramoyl-L-alanyl-D-gamma-glutamyl-meso-2,6-diaminopimelate -> ADP + H+ + phosphate + UDP-N-acetylmuramoyl-L-alanyl-D-glutamyl-meso-2,6-diaminopimeloyl-D-alanyl-D-alanine in the cytoplasm. UDP-N-acetylmuramoyl-L-alanyl-D-glutamyl-meso-2,6-diaminopimeloyl-D-alanyl-D-alanine synthetase (EC 6.3.2.15), no gene assigned.
- Undecaprenyl phosphate + UDP-N-acetylmuramoyl-L-alanyl-D-glutamyl-meso-2,6-diaminopimeloyl-D-alanyl-D-alanine -> Undecaprenyl-diphospho-N-acetylmuramoyl-L-alanyl-D-glutamyl-meso-2,6-diaminopimeloyl-D-alanyl-D-alanine + UMP in the cytoplasm. phospho-N-acetylmuramoyl-pentapeptide-transferase (meso-2,6-diaminopimelate) (EC 2.7.8.13), encoded by WP_000967080.1 or HPSH112_RS04460.
- UDP-N-acetyl-alpha-D-glucosamine(2-) + Undecaprenyl-diphospho-N-acetylmuramoyl-L-alanyl-D-glutamyl-meso-2,6-diaminopimeloyl-D-alanyl-D-alanine -> H+ + Undecaprenyl-diphospho-N-acetylmuramoyl-(N-acetylglucosamine)-L-ala-D-glu-meso-2,6-diaminopimeloyl-D-ala-D-ala + UDP in the cytoplasm. UDP-N-acetylglucosamine-N-acetylmuramyl-(pentapeptide)pyrophosphoryl-undecaprenol N-acetylglucosamine transferase (EC 2.4.1.227), encoded by HPSH112_RS05665 or WP_000666595.1.
- ATP + Ammonium + Undecaprenyl-diphospho-N-acetylmuramoyl-(N-acetylglucosamine)-L-ala-D-glu-meso-2,6-diaminopimeloyl-D-ala-D-ala -> ADP + H+ + phosphate + Undecaprenyl-diphospho-N-acetylmuramoyl-(N-acetylglucosamine)-L-alanyl-D-glutaminyl-meso-2,6-diaminopimeloyl-D-alanyl-D-alanine in the cytoplasm. glutamine synthetase (uaagmda) (EC 6.3.1.2), encoded by HPSH112_RS04380.
- Peptidoglycan polymer (n-1 subunits) + H+ + Undecaprenyl-diphospho-N-acetylmuramoyl-(N-acetylglucosamine)-L-ala-D-glu-meso-2,6-diaminopimeloyl-D-ala-D-ala -> Peptidoglycan polymer (n subunits) + CO2 + Undecaprenyl diphosphate in the cytoplasm. Peptidoglycan subunit synthesis, encoded by HPSH112_RS03935.
- H2O + Undecaprenyl diphosphate -> H+ + phosphate + Undecaprenyl phosphate in the cytoplasm. undecaprenyl-diphosphatase (EC 3.6.1.27), no gene assigned.
- UDP-N-acetyl-alpha-D-glucosamine(2-) + Undecaprenyl phosphate -> UMP + Undecaprenyl diphospho N-acetyl-glucosamine in the cytoplasm. UDP-N-acetylglucosamine:undecaprenylphosphate N-acetylglucosamine -1-phosphate transferase (EC 2.7.8.33), encoded by HPSH112_RS08010.
- UDP-N-acetylmuramoyl-L-alanyl-gamma-D-glutamyl-L-lysyl-D-alanyl-D-alanine + Undecaprenyl phosphate -> Undecaprenyl-diphospho-N-acetylmuramoyl-L-alanyl-gamma-D-glutamyl-L-lysyl-D-alanyl-D-alanine + UMP in the cytoplasm. phospho-N-acetylmuramoyl-pentapeptide-transferase (gamma-glutamate) (EC 2.7.8.13), encoded by WP_000967080.1 or HPSH112_RS04460.
- Undecaprenyl-diphospho-N-acetylmuramoyl-L-alanyl-gamma-D-glutamyl-L-lysyl-D-alanyl-D-alanine + UDP-N-acetyl-alpha-D-glucosamine(2-) -> H+ + Undecaprenyl-diphospho-N-acetylmuramoyl-(N-acetylglucosamine)-L-alanyl-gamma-D-glutamyl-L-lysyl-D-alanyl-D-alanine + UDP in the cytoplasm. UDP-N-acetylglucosamine-N-acetylmuramyl-(pentapeptide)pyrophosphoryl-undecaprenol N-acetylglucosamine transferase (EC 2.4.1.227), encoded by WP_000666595.1 or HPSH112_RS05665.
- ATP + Ammonium + Undecaprenyl-diphospho-N-acetylmuramoyl-(N-acetylglucosamine)-L-alanyl-gamma-D-glutamyl-L-lysyl-D-alanyl-D-alanine -> ADP + H+ + phosphate + Undecaprenyl-diphospho-N-acetylmuramoyl-(N-acetylglucosamine)-L-alanyl-D-isoglutaminyl-L-lysyl-D-alanyl-D-alanine in the cytoplasm. glutamine synthetase (uaaGgla) (EC 6.3.1.2), encoded by HPSH112_RS04380.
- Farnesyl diphosphate + 8 Isopentenyl diphosphate -> 8 Diphosphate + Undecaprenyl diphosphate in the cytoplasm. Undecaprenyl diphosphate synthase (EC 2.5.1.31), encoded by HPSH112_RS06020.
- 2-Octaprenyl-6-methoxy-1,4-benzoquinone + S-Adenosyl-L-methionine -> 2-Octaprenyl-3-methyl-6-methoxy-1,4-benzoquinone + S-Adenosyl-L-homocysteine + H+ in the cytoplasm. URFGTT (EC 2.1.1.-), encoded by 1163740.3.1526_13.peg.

Genes: HPSH112_RS08010, HPSH112_RS03135, WP_000816612.1, HPSH112_RS04460, WP_000967080.1, HPSH112_RS05435, WP_000893909.1, 1163740.3.735_5_4.peg, HPSH112_RS04380, WP_014533860.1, HPSH112_RS07530, HPSH112_RS01045, HPSH112_RS03935, 1163740.3.1294_3.peg, 1163740.3.73_3.peg, HPSH112_RS07460, WP_000666595.1, HPSH112_RS05665, WP_000703532.1, HPSH112_RS04455, HPSH112_RS03800, WP_000897556.1, WP_000894397.1, HPSH112_RS07070, HPSH112_RS06020, 1163740.3.1526_13.peg

Subsystem: Cell wall biosynthesis